Pathway: Pyruvate metabolism - Escherichia coli K-12 BW2952
KEGG pathway ebw00620
Organism: Escherichia coli K-12 BW2952 (Prokaryotes > Bacteria > Enterobacteria > Escherichia)
Projected from a reference pathway through KEGG orthologs, so not all of it need apply to this organism.
Class: Metabolism > Carbohydrate metabolism

Pyruvate oxidation, pyruvate => acetyl-CoA (module M00307, complete in this genome)
Step 1: Pyruvate + Thiamin diphosphate => 2-(alpha-Hydroxyethyl)thiamine diphosphate. Pyruvate + Thiamin diphosphate <=> 2-(alpha-Hydroxyethyl)thiamine diphosphate + CO2 (R00014, EC 1.2.4.1). Catalysed by pyruvate dehydrogenase E1 component: aceE (BWG_0107).
Step 2: 2-(alpha-Hydroxyethyl)thiamine diphosphate + Enzyme N6-(lipoyl)lysine <=> [Dihydrolipoyllysine-residue acetyltransferase] S-acetyldihydrolipoyllysine + Thiamin diphosphate (R03270, EC 1.2.4.1). Catalysed by pyruvate dehydrogenase E1 component: aceE.
Step 3: [Dihydrolipoyllysine-residue acetyltransferase] S-acetyldihydrolipoyllysine <=> Acetyl-CoA + Enzyme N6-(dihydrolipoyl)lysine. Acetyl-CoA + Enzyme N6-(dihydrolipoyl)lysine <=> CoA + [Dihydrolipoyllysine-residue acetyltransferase] S-acetyldihydrolipoyllysine (R02569, EC 2.3.1.12). Catalysed by pyruvate dehydrogenase E2 component (dihydrolipoyllysine-residue acetyltransferase): aceF (BWG_0108).
Alternative to steps 1-3: Pyruvate => Acetyl-CoA. Pyruvate + CoA + NAD+ <=> Acetyl-CoA + CO2 + NADH + H+ (R00209, EC 1.2.1.104). Catalysed by pyruvate dehydrogenase E1 component: aceE; dihydrolipoyl dehydrogenase: lpd (BWG_0109); pyruvate dehydrogenase E2 component (dihydrolipoyllysine-residue acetyltransferase): aceF. Alternatively: 2 Reduced ferredoxin + Acetyl-CoA + CO2 + 2 H+ <=> 2 Oxidized ferredoxin + Pyruvate + CoA (R01196, EC 1.2.7.1). Catalysed by pyruvate-ferredoxin/flavodoxin oxidoreductase: ydbK (BWG_1206). Alternatively: Pyruvate + CoA + Oxidized flavodoxin <=> Acetyl-CoA + CO2 + Reduced flavodoxin (R10866, EC 1.2.8.1). Catalysed by pyruvate-ferredoxin/flavodoxin oxidoreductase: ydbK.
Step 4: Enzyme N6-(dihydrolipoyl)lysine <=> Enzyme N6-(lipoyl)lysine. Enzyme N6-(dihydrolipoyl)lysine + NAD+ <=> Enzyme N6-(lipoyl)lysine + NADH + H+ (R07618, EC 1.8.1.4). Catalysed by dihydrolipoyl dehydrogenase: lpd.

Phosphate acetyltransferase-acetate kinase pathway, acetyl-CoA => acetate (module M00579, complete in this genome)
Step 1: Acetyl-CoA <=> Acetyl phosphate. Acetyl-CoA + Orthophosphate <=> CoA + Acetyl phosphate (R00230, EC 2.3.1.8). Catalysed by phosphotransacetylase: eutD (BWG_2220); phosphate acetyltransferase: pta (BWG_2071).
Step 2: Acetyl phosphate <=> Acetate. ATP + Acetate <=> ADP + Acetyl phosphate (R00315, EC 2.7.2.1). Catalysed by acetate kinase: ackA (BWG_2070).

CAM (Crassulacean acid metabolism), dark (module M00168, complete in this genome)
Step 1: Phosphoenolpyruvate + CO2 => Oxaloacetate. Orthophosphate + Oxaloacetate <=> H2O + Phosphoenolpyruvate + CO2 (R00345, EC 4.1.1.31). Catalysed by phosphoenolpyruvate carboxylase: ppc (BWG_3624).
Step 2: Oxaloacetate <=> (S)-Malate. (S)-Malate + NAD+ <=> Oxaloacetate + NADH + H+ (R00342, EC 1.1.1.37). Catalysed by malate dehydrogenase: mdh (BWG_2937).

Further reactions
(S)-Malate <=> Pyruvate + CO2. (S)-Malate + NADP+ <=> Pyruvate + CO2 + NADPH + H+ (R00216, EC 1.1.1.40). Catalysed by malate dehydrogenase (oxaloacetate-decarboxylating)(NADP+): maeB (BWG_2225).
Pyruvate <=> Phosphoenolpyruvate. ATP + Pyruvate + H2O <=> AMP + Phosphoenolpyruvate + Orthophosphate (R00199, EC 2.7.9.2). Catalysed by pyruvate, water dikinase: pps (BWG_1516).
Phosphoenolpyruvate => Pyruvate. ATP + Pyruvate <=> ADP + Phosphoenolpyruvate (R00200, EC 2.7.1.40). Catalysed by pyruvate kinase: pykF (BWG_1490), pykA (BWG_1668).
Acetyl phosphate => Acetate. Acetyl phosphate + H2O <=> Acetate + Orthophosphate (R00317, EC 3.6.1.7). Catalysed by acylphosphatase: yccX (BWG_0820).
Acetyl-CoA + Formate <=> Pyruvate. Acetyl-CoA + Formate <=> CoA + Pyruvate (R00212, EC 2.3.1.54). Catalysed by formate C-acetyltransferase: pflB (BWG_0755), tdcE (BWG_2822).
Acetate <=> Acetyl adenylate. ATP + Acetate <=> Diphosphate + Acetyl adenylate (R00316, EC 6.2.1.1). Catalysed by acetyl-CoA synthetase: acs (BWG_3783).
Acetyl adenylate <=> Acetyl-CoA. Acetyl adenylate + CoA <=> AMP + Acetyl-CoA (R00236, EC 6.2.1.1). Catalysed by acetyl-CoA synthetase: acs.
Acetyl-CoA => Acetoacetyl-CoA. 2 Acetyl-CoA <=> CoA + Acetoacetyl-CoA (R00238, EC 2.3.1.9). Catalysed by acetyl-CoA C-acetyltransferase: yqeF (BWG_2580), atoB (BWG_1998).
Acetyl-CoA => (S)-Malate. (S)-Malate + CoA <=> Acetyl-CoA + H2O + Glyoxylate (R00472, EC 2.3.3.9). Catalysed by malate synthase: glcB (BWG_2694), aceB (BWG_3670).
(S)-Malate <=> Pyruvate. (S)-Malate + NAD+ <=> Pyruvate + CO2 + NADH + H+ (R00214, EC 1.1.1.38). Catalysed by malate dehydrogenase (oxaloacetate-decarboxylating): maeA (BWG_1300).
Pyruvate => Acetate. Pyruvate + Ubiquinone + H2O <=> Acetate + Ubiquinol + CO2 (R03145, EC 1.2.5.1). Catalysed by pyruvate dehydrogenase (quinone): poxB (BWG_0724).
Acetyl-CoA => Malonyl-CoA. ATP + Acetyl-CoA + HCO3- <=> ADP + Orthophosphate + Malonyl-CoA (R00742, EC 6.4.1.2). Catalysed by acetyl-CoA carboxylase, biotin carboxylase subunit: accC (BWG_2955); acetyl-CoA carboxylase carboxyl transferase subunit alpha: accA (BWG_0177); acetyl-CoA carboxylase carboxyl transferase subunit beta: accD (BWG_2090); acetyl-CoA carboxylase biotin carboxyl carrier protein: accB (BWG_2954).
Acetyl-CoA => alpha-Isopropylmalate. alpha-Isopropylmalate + CoA <=> Acetyl-CoA + 3-Methyl-2-oxobutanoic acid + H2O (R01213, EC 2.3.3.13). Catalysed by 2-isopropylmalate synthase: leuA (BWG_0070).
Pyruvate <=> (R)-Lactate. (R)-Lactate + Quinone <=> Pyruvate + Hydroquinone (R11591, EC 1.1.5.12). Catalysed by D-lactate dehydrogenase (quinone): dld (BWG_1917).
(R)-Lactate <=> Pyruvate. (R)-Lactate + NAD+ <=> Pyruvate + NADH + H+ (R00704, EC 1.1.1.28). Catalysed by D-lactate dehydrogenase (quinone): dld; D-lactate dehydrogenase: ldhA (BWG_1209).
Oxaloacetate <=> Phosphoenolpyruvate. ATP + Oxaloacetate <=> ADP + Phosphoenolpyruvate + CO2 (R00341, EC 4.1.1.49). Catalysed by phosphoenolpyruvate carboxykinase (ATP): pck (BWG_3094).
Phosphoenolpyruvate => Pyruvate. Nucleoside triphosphate + Pyruvate <=> NDP + Phosphoenolpyruvate (R02320, EC 2.7.1.40). Catalysed by pyruvate kinase: pykF, pykA.
(S)-Malate <=> Fumarate. (S)-Malate <=> Fumarate + H2O (R01082, EC 4.2.1.2). Catalysed by fumarate hydratase D: ydhZ (BWG_1489); fumarate hydratase, class I: fumA (BWG_1427), fumB (BWG_3835); fumarate hydratase, class II: fumC (BWG_1426); fumarate hydratase E: yggD (BWG_2652).
Fumarate => Succinate. Quinone + Succinate <=> Hydroquinone + Fumarate (R02164, EC 1.3.5.1). Catalysed by succinate dehydrogenase flavoprotein subunit: frdA (BWG_3869); succinate dehydrogenase iron-sulfur subunit: frdB (BWG_3868); succinate dehydrogenase subunit C: frdC (BWG_3867); succinate dehydrogenase subunit D: frdD (BWG_3866).
(S)-Malate <=> Oxaloacetate. (S)-Malate + FAD <=> Oxaloacetate + FADH2 (R01257, EC 1.1.5.4). Catalysed by malate dehydrogenase (quinone): mqo (BWG_1984).
(S)-Lactate => Pyruvate. (S)-Lactate + 2 Ferricytochrome c <=> Pyruvate + 2 Ferrocytochrome c + 2 H+ (R00196, EC 1.1.2.3). Catalysed by L-lactate dehydrogenase (cytochrome): lldD (BWG_3296).
Ethanol <=> Acetaldehyde. Ethanol + NADP+ <=> Acetaldehyde + NADPH + H+ (R00746, EC 1.1.1.2). Catalysed by alcohol/geraniol dehydrogenase (NADP+): yjgB (BWG_3975).
Acetaldehyde <=> Acetyl-CoA. Acetaldehyde + CoA + NAD+ <=> Acetyl-CoA + NADH + H+ (R00228, EC 1.2.1.10). Catalysed by aldehyde dehydrogenase: eutE (BWG_2217); acetaldehyde dehydrogenase / alcohol dehydrogenase: adhE (BWG_1066); acetaldehyde dehydrogenase: mhpF (BWG_0240).
Acetaldehyde <=> Acetate. Acetaldehyde + NADP+ + H2O <=> Acetate + NADPH + H+ (R00711, EC 1.2.1.-). Catalysed by aldehyde dehydrogenase: aldB (BWG_3278).
Ethanol <=> Acetaldehyde. Ethanol + NAD+ <=> Acetaldehyde + NADH + H+ (R00754, EC 1.1.1.1). Catalysed by S-(hydroxymethyl)glutathione dehydrogenase / alcohol dehydrogenase: frmA (BWG_0245); alcohol dehydrogenase: eutG (BWG_2215); acetaldehyde dehydrogenase / alcohol dehydrogenase: adhE; alcohol dehydrogenase, propanol-preferring: adhP (BWG_1299); alcohol dehydrogenase: yiaY (BWG_3279).
(R)-S-Lactoylglutathione => (R)-Lactate. (R)-S-Lactoylglutathione + H2O <=> Glutathione + (R)-Lactate (R01736, EC 3.1.2.6). Catalysed by hydroxyacylglutathione hydrolase: gloB (BWG_0199), ycbL (BWG_0779).
(R)-Lactaldehyde <=> Methylglyoxal. (R)-Lactaldehyde + NAD+ <=> Methylglyoxal + NADH + H+ (R02527, EC 1.1.1.79). Catalysed by glyoxylate/hydroxypyruvate reductase: ghrA (BWG_0882).
Methylglyoxal => Pyruvate. Methylglyoxal + NAD+ + H2O <=> Pyruvate + NADH + H+ (R00203, EC 1.2.1.22). Catalysed by lactaldehyde dehydrogenase / glycolaldehyde dehydrogenase: aldA (BWG_1242).
(S)-Lactaldehyde => (S)-Lactate. (S)-Lactaldehyde + NAD+ + H2O <=> (S)-Lactate + NADH + H+ (R01446, EC 1.2.1.22). Catalysed by lactaldehyde dehydrogenase / glycolaldehyde dehydrogenase: aldA.
Methylglyoxal => (R)-Lactate. (R)-Lactate <=> Methylglyoxal + H2O (R09796, EC 4.2.1.130). Catalysed by D-lactate dehydratase / protein deglycase: hchA (BWG_1768).
(R)-S-Lactoylglutathione <=> Methylglyoxal. (R)-S-Lactoylglutathione <=> Glutathione + Methylglyoxal (R02530, EC 4.4.1.5). Catalysed by lactoylglutathione lyase: gloA (BWG_1466).

Other genes on the map
ghrB (BWG_3241): 2-keto-D-gluconate reductase (glyoxalate reductase) (2-ketoaldonate reductase) [K00090; EC 1.1.1.79, 1.1.1.81, 1.1.1.215]

Modules complete in this genome
Phosphate acetyltransferase-acetate kinase pathway, acetyl-CoA => acetate (M00579)
CAM (Crassulacean acid metabolism), dark (M00168)
Pyruvate oxidation, pyruvate => acetyl-CoA (M00307)
